modelPP_Hemoglobin (edkerk/pcSecYeastSpecies): Reactions with no subsystem (part 51 of 115)
Organism: Komagataella phaffii GS115
18080 reactions and 849 genes.

9889. TYRPYRAT_no_5_fwd_complex_formation
   PAS_chr4_0974_folding => TYRPYRAT_no_5_fwd_complex  (cytoplasm)

9890. TYRPYRAT_no_5_rvs_complex_formation
   PAS_chr4_0974_folding => TYRPYRAT_no_5_rvs_complex  (cytoplasm)

9891. HCO3DH_no_1_fwd_complex_formation
   PAS_chr4_0578_folding => HCO3DH_no_1_fwd_complex  (cytoplasm)

9892. HCO3DH_no_1_rvs_complex_formation
   PAS_chr4_0578_folding => HCO3DH_no_1_rvs_complex  (cytoplasm)

9893. FACOAL180p_no_1_fwd_complex_formation
   PAS_chr4_0352_folding => FACOAL180p_no_1_fwd_complex  (cytoplasm)

9894. FACOAL181p_no_1_fwd_complex_formation
   PAS_chr4_0352_folding => FACOAL181p_no_1_fwd_complex  (cytoplasm)

9895. FACOAL182p_no_1_fwd_complex_formation
   PAS_chr4_0352_folding => FACOAL182p_no_1_fwd_complex  (cytoplasm)

9896. FACOAL183p_no_1_fwd_complex_formation
   PAS_chr4_0352_folding => FACOAL183p_no_1_fwd_complex  (cytoplasm)

9897. FACOAL240_no_1_fwd_complex_formation
   PAS_chr2-1_0785_folding => FACOAL240_no_1_fwd_complex  (cytoplasm)

9898. FACOAL240_no_2_fwd_complex_formation
   PAS_chr4_0352_folding => FACOAL240_no_2_fwd_complex  (cytoplasm)

9899. POLYPPX_no_1_fwd_complex_formation
   PAS_chr2-1_0101_folding => POLYPPX_no_1_fwd_complex  (cytoplasm)

9900. PI34BP4P_PP_no_2_fwd_complex_formation
   PAS_chr2-1_0178_folding => PI34BP4P_PP_no_2_fwd_complex  (cytoplasm)

9901. AASAD2_no_1_fwd_complex_formation
   PAS_chr1-4_0153_folding => AASAD2_no_1_fwd_complex  (cytoplasm)

9902. G6PDA_no_1_fwd_complex_formation
   PAS_chr2-1_0626_folding => G6PDA_no_1_fwd_complex  (cytoplasm)

9903. HYPOE_no_1_fwd_complex_formation
   PAS_chr1-4_0144_folding => HYPOE_no_1_fwd_complex  (cytoplasm)

9904. HYPOE_no_2_fwd_complex_formation
   PAS_chr2-1_0273_folding => HYPOE_no_2_fwd_complex  (cytoplasm)

9905. PYDAMK_no_1_fwd_complex_formation
   PAS_chr1-4_0144_folding => PYDAMK_no_1_fwd_complex  (cytoplasm)

9906. PYDAMK_no_2_fwd_complex_formation
   PAS_chr2-1_0273_folding => PYDAMK_no_2_fwd_complex  (cytoplasm)

9907. PYDXK_no_1_fwd_complex_formation
   PAS_chr1-4_0144_folding => PYDXK_no_1_fwd_complex  (cytoplasm)

9908. PYDXK_no_2_fwd_complex_formation
   PAS_chr2-1_0273_folding => PYDXK_no_2_fwd_complex  (cytoplasm)

9909. PYDXNK_no_1_fwd_complex_formation
   PAS_chr1-4_0144_folding => PYDXNK_no_1_fwd_complex  (cytoplasm)

9910. PYDXNK_no_2_fwd_complex_formation
   PAS_chr2-1_0273_folding => PYDXNK_no_2_fwd_complex  (cytoplasm)

9911. ARAB1D1_no_1_fwd_complex_formation
   PAS_chr2-1_0775_folding => ARAB1D1_no_1_fwd_complex  (cytoplasm)

9912. DNMPPA_no_1_fwd_complex_formation
   PAS_chr4_0405_folding => DNMPPA_no_1_fwd_complex  (cytoplasm)

9913. FAO182p_even_even_no_4_fwd_complex_formation
   PAS_chr2-2_0267_folding => FAO182p_even_even_no_4_fwd_complex  (cytoplasm)

9914. FAO182p_even_odd_no_4_fwd_complex_formation
   PAS_chr2-2_0267_folding => FAO182p_even_odd_no_4_fwd_complex  (cytoplasm)

9915. FAO182p_odd_odd_no_3_fwd_complex_formation
   PAS_chr2-2_0267_folding => FAO182p_odd_odd_no_3_fwd_complex  (cytoplasm)

9916. SBTD_D2_no_1_fwd_complex_formation
   PAS_chr1-1_0490_folding => SBTD_D2_no_1_fwd_complex  (cytoplasm)

9917. SBTD_L_no_1_fwd_complex_formation
   PAS_chr1-1_0490_folding => SBTD_L_no_1_fwd_complex  (cytoplasm)

9918. SBTR_no_1_fwd_complex_formation
   PAS_chr3_0744_folding => SBTR_no_1_fwd_complex  (cytoplasm)

9919. PDXPHT_no_1_fwd_complex_formation
   PAS_chr1-4_0144_folding => PDXPHT_no_1_fwd_complex  (cytoplasm)

9920. PDXPHT_no_2_fwd_complex_formation
   PAS_chr2-1_0273_folding => PDXPHT_no_2_fwd_complex  (cytoplasm)

9921. 4HTHRS_no_1_fwd_complex_formation
   PAS_chr2-1_0269_folding => 4HTHRS_no_1_fwd_complex  (cytoplasm)

9922. AASAD1_no_1_fwd_complex_formation
   PAS_chr1-4_0153_folding => AASAD1_no_1_fwd_complex  (cytoplasm)

9923. ACSm_no_1_fwd_complex_formation
   PAS_chr2-1_0767_folding => ACSm_no_1_fwd_complex  (cytoplasm)

9924. ACSp_no_1_fwd_complex_formation
   PAS_chr2-1_0767_folding => ACSp_no_1_fwd_complex  (cytoplasm)

9925. ACt2e_no_1_fwd_complex_formation
   PAS_chr3_0606_folding => ACt2e_no_1_fwd_complex  (cytoplasm)

9926. ADK1_no_1_fwd_complex_formation
   PAS_chr3_0257_folding => ADK1_no_1_fwd_complex  (cytoplasm)

9927. ADK1_no_1_rvs_complex_formation
   PAS_chr3_0257_folding => ADK1_no_1_rvs_complex  (cytoplasm)

9928. ADK3_no_1_fwd_complex_formation
   PAS_chr3_0257_folding => ADK3_no_1_fwd_complex  (cytoplasm)

9929. ADK3_no_1_rvs_complex_formation
   PAS_chr3_0257_folding => ADK3_no_1_rvs_complex  (cytoplasm)

9930. ADK4_no_1_fwd_complex_formation
   PAS_chr3_0257_folding => ADK4_no_1_fwd_complex  (cytoplasm)

9931. ADK4_no_1_rvs_complex_formation
   PAS_chr3_0257_folding => ADK4_no_1_rvs_complex  (cytoplasm)

9932. AHSERL_no_1_fwd_complex_formation
   PAS_chr4_0330_folding => AHSERL_no_1_fwd_complex  (cytoplasm)

9933. ALDD20xm_no_2_fwd_complex_formation
   PAS_chr3_0987_folding => ALDD20xm_no_2_fwd_complex  (cytoplasm)

9934. ALDD20xm_no_3_fwd_complex_formation
   PAS_chr4_0043_folding => ALDD20xm_no_3_fwd_complex  (cytoplasm)

9935. ALDD20xm_no_4_fwd_complex_formation
   PAS_chr4_0470_folding => ALDD20xm_no_4_fwd_complex  (cytoplasm)

9936. ALDD20y_no_2_fwd_complex_formation
   PAS_chr3_0987_folding => ALDD20y_no_2_fwd_complex  (cytoplasm)

9937. ALDD20y_no_3_fwd_complex_formation
   PAS_chr4_0043_folding => ALDD20y_no_3_fwd_complex  (cytoplasm)

9938. ALDD20y_no_4_fwd_complex_formation
   PAS_chr4_0470_folding => ALDD20y_no_4_fwd_complex  (cytoplasm)

9939. ALDD20ym_no_2_fwd_complex_formation
   PAS_chr3_0987_folding => ALDD20ym_no_2_fwd_complex  (cytoplasm)

9940. ALDD20ym_no_3_fwd_complex_formation
   PAS_chr4_0043_folding => ALDD20ym_no_3_fwd_complex  (cytoplasm)

9941. ALDD20ym_no_4_fwd_complex_formation
   PAS_chr4_0470_folding => ALDD20ym_no_4_fwd_complex  (cytoplasm)

9942. ALDD2y_no_2_fwd_complex_formation
   PAS_chr3_0987_folding => ALDD2y_no_2_fwd_complex  (cytoplasm)

9943. ALDD2y_no_3_fwd_complex_formation
   PAS_chr4_0043_folding => ALDD2y_no_3_fwd_complex  (cytoplasm)

9944. ALDD2y_no_4_fwd_complex_formation
   PAS_chr4_0470_folding => ALDD2y_no_4_fwd_complex  (cytoplasm)

9945. ALDD2ym_no_2_fwd_complex_formation
   PAS_chr3_0987_folding => ALDD2ym_no_2_fwd_complex  (cytoplasm)

9946. ALDD2ym_no_3_fwd_complex_formation
   PAS_chr4_0043_folding => ALDD2ym_no_3_fwd_complex  (cytoplasm)

9947. ALDD2ym_no_4_fwd_complex_formation
   PAS_chr4_0470_folding => ALDD2ym_no_4_fwd_complex  (cytoplasm)

9948. AMID_no_2_fwd_complex_formation
   PAS_chr3_0283_folding => AMID_no_2_fwd_complex  (cytoplasm)

9949. AMID2_no_1_fwd_complex_formation
   PAS_chr3_0283_folding => AMID2_no_1_fwd_complex  (cytoplasm)

9950. ARABR_no_1_fwd_complex_formation
   PAS_chr2-1_0573_folding => ARABR_no_1_fwd_complex  (cytoplasm)

9951. ARABR_no_2_fwd_complex_formation
   PAS_chr3_0744_folding => ARABR_no_2_fwd_complex  (cytoplasm)

9952. ARMT_no_1_fwd_complex_formation
   PAS_chr1-3_0033_folding => ARMT_no_1_fwd_complex  (cytoplasm)

9953. ATHRDHr_no_1_fwd_complex_formation
   PAS_chr3_0349_folding => ATHRDHr_no_1_fwd_complex  (cytoplasm)

9954. ATHRDHr_no_1_rvs_complex_formation
   PAS_chr3_0349_folding => ATHRDHr_no_1_rvs_complex  (cytoplasm)

9955. ATPATF2_no_1_fwd_complex_formation
   PAS_chr1-1_0323_folding => ATPATF2_no_1_fwd_complex  (cytoplasm)

9956. ATPATF3_no_1_fwd_complex_formation
   PAS_chr1-1_0323_folding => ATPATF3_no_1_fwd_complex  (cytoplasm)

9957. CYSTLp_no_1_fwd_complex_formation
   PAS_chr2-1_0358_folding => CYSTLp_no_1_fwd_complex  (cytoplasm)

9958. DCYTD_no_1_fwd_complex_formation
   PAS_chr3_0726_folding => DCYTD_no_1_fwd_complex  (cytoplasm)

9959. DHFRim_no_1_fwd_complex_formation
   PAS_chr1-4_0697_folding => DHFRim_no_1_fwd_complex  (cytoplasm)

9960. DHPSm_no_1_fwd_complex_formation
   PAS_chr2-2_0302_folding => DHPSm_no_1_fwd_complex  (cytoplasm)

9961. DPGM_no_1_fwd_complex_formation
   PAS_chr3_0826_folding => DPGM_no_1_fwd_complex  (cytoplasm)

9962. DPGM_no_1_rvs_complex_formation
   PAS_chr3_0826_folding => DPGM_no_1_rvs_complex  (cytoplasm)

9963. DRBK_no_1_fwd_complex_formation
   PAS_chr3_0604_folding => DRBK_no_1_fwd_complex  (cytoplasm)

9964. DROPPRy_no_1_fwd_complex_formation
   PAS_chr3_0156_folding => DROPPRy_no_1_fwd_complex  (cytoplasm)

9965. DRTPPD_no_1_fwd_complex_formation
   PAS_chr1-3_0239_folding => DRTPPD_no_1_fwd_complex  (cytoplasm)

9966. DXHPScm_no_1_fwd_complex_formation
   PAS_chr1-3_0211_folding => DXHPScm_no_1_fwd_complex  (cytoplasm)

9967. EHGLATp_no_1_fwd_complex_formation
   PAS_chr4_0974_folding => EHGLATp_no_1_fwd_complex  (cytoplasm)

9968. FACOAL100p_no_1_fwd_complex_formation
   PAS_chr4_0352_folding => FACOAL100p_no_1_fwd_complex  (cytoplasm)

9969. FACOAL120p_no_1_fwd_complex_formation
   PAS_chr4_0352_folding => FACOAL120p_no_1_fwd_complex  (cytoplasm)

9970. FACOAL140_no_1_fwd_complex_formation
   PAS_chr2-1_0785_folding => FACOAL140_no_1_fwd_complex  (cytoplasm)

9971. FACOAL140p_no_1_fwd_complex_formation
   PAS_chr4_0352_folding => FACOAL140p_no_1_fwd_complex  (cytoplasm)

9972. FACOAL141_no_1_fwd_complex_formation
   PAS_chr2-1_0785_folding => FACOAL141_no_1_fwd_complex  (cytoplasm)

9973. FACOAL141p_no_1_fwd_complex_formation
   PAS_chr4_0352_folding => FACOAL141p_no_1_fwd_complex  (cytoplasm)

9974. FACOAL160p_no_1_fwd_complex_formation
   PAS_chr4_0352_folding => FACOAL160p_no_1_fwd_complex  (cytoplasm)

9975. FACOAL161_no_1_fwd_complex_formation
   PAS_chr2-1_0785_folding => FACOAL161_no_1_fwd_complex  (cytoplasm)

9976. FACOAL161p_no_1_fwd_complex_formation
   PAS_chr4_0352_folding => FACOAL161p_no_1_fwd_complex  (cytoplasm)

9977. FACOAL80p_no_1_fwd_complex_formation
   PAS_chr4_0352_folding => FACOAL80p_no_1_fwd_complex  (cytoplasm)

9978. FAO141p_even_no_4_fwd_complex_formation
   PAS_chr2-2_0267_folding => FAO141p_even_no_4_fwd_complex  (cytoplasm)

9979. FAO141p_odd_no_3_fwd_complex_formation
   PAS_chr2-2_0267_folding => FAO141p_odd_no_3_fwd_complex  (cytoplasm)

9980. FAO161p_even_no_4_fwd_complex_formation
   PAS_chr2-2_0267_folding => FAO161p_even_no_4_fwd_complex  (cytoplasm)

9981. FAO161p_odd_no_3_fwd_complex_formation
   PAS_chr2-2_0267_folding => FAO161p_odd_no_3_fwd_complex  (cytoplasm)

9982. FAO181p_even_no_4_fwd_complex_formation
   PAS_chr2-2_0267_folding => FAO181p_even_no_4_fwd_complex  (cytoplasm)

9983. FAO181p_odd_no_3_fwd_complex_formation
   PAS_chr2-2_0267_folding => FAO181p_odd_no_3_fwd_complex  (cytoplasm)

9984. FOLD3m_no_1_fwd_complex_formation
   PAS_chr2-2_0302_folding => FOLD3m_no_1_fwd_complex  (cytoplasm)

9985. G5SD2_no_1_fwd_complex_formation
   PAS_chr4_0665_folding => G5SD2_no_1_fwd_complex  (cytoplasm)

9986. G6PI_no_1_fwd_complex_formation
   PAS_chr3_0456_folding => G6PI_no_1_fwd_complex  (cytoplasm)

9987. G6PI_no_1_rvs_complex_formation
   PAS_chr3_0456_folding => G6PI_no_1_rvs_complex  (cytoplasm)

9988. G6PI_no_2_fwd_complex_formation
   PAS_chr1-4_0042_folding => G6PI_no_2_fwd_complex  (cytoplasm)

9989. G6PI_no_2_rvs_complex_formation
   PAS_chr1-4_0042_folding => G6PI_no_2_rvs_complex  (cytoplasm)

9990. GK2_no_1_fwd_complex_formation
   PAS_chr2-2_0219_folding => GK2_no_1_fwd_complex  (cytoplasm)

9991. GK2_no_1_rvs_complex_formation
   PAS_chr2-2_0219_folding => GK2_no_1_rvs_complex  (cytoplasm)

9992. GLUK_no_1_fwd_complex_formation
   PAS_chr4_0624_folding => GLUK_no_1_fwd_complex  (cytoplasm)

9993. GLYOXm_no_1_fwd_complex_formation
   PAS_chr3_0783_folding => GLYOXm_no_1_fwd_complex  (cytoplasm)

9994. GTHP_no_1_fwd_complex_formation
   PAS_chr2-2_0382_folding => GTHP_no_1_fwd_complex  (cytoplasm)

9995. GTHP_no_1_rvs_complex_formation
   PAS_chr2-2_0382_folding => GTHP_no_1_rvs_complex  (cytoplasm)

9996. HCITSn_no_1_fwd_complex_formation
   PAS_chr1-1_0313_folding => HCITSn_no_1_fwd_complex  (cytoplasm)

9997. HMGCOASm_no_1_fwd_complex_formation
   PAS_chr2-1_0191_folding => HMGCOASm_no_1_fwd_complex  (cytoplasm)

9998. HMGCOASm_no_1_rvs_complex_formation
   PAS_chr2-1_0191_folding => HMGCOASm_no_1_rvs_complex  (cytoplasm)

9999. HMPK1_no_1_fwd_complex_formation
   PAS_chr3_0842_folding => HMPK1_no_1_fwd_complex  (cytoplasm)

10000. HMPK1_no_2_fwd_complex_formation
   PAS_chr1-4_0141_folding => HMPK1_no_2_fwd_complex  (cytoplasm)

10001. INDPYRD_no_1_fwd_complex_formation
   PAS_chr3_0188_folding => INDPYRD_no_1_fwd_complex  (cytoplasm)

10002. INDPYRD_no_1_rvs_complex_formation
   PAS_chr3_0188_folding => INDPYRD_no_1_rvs_complex  (cytoplasm)

10003. INDPYRD_no_2_fwd_complex_formation
   PAS_chr3_0095_folding => INDPYRD_no_2_fwd_complex  (cytoplasm)

10004. INDPYRD_no_2_rvs_complex_formation
   PAS_chr3_0095_folding => INDPYRD_no_2_rvs_complex  (cytoplasm)

10005. IPPSm_no_1_fwd_complex_formation
   PAS_chr2-1_0415_folding => IPPSm_no_1_fwd_complex  (cytoplasm)

10006. LSERDHr_no_1_fwd_complex_formation
   PAS_chr3_0349_folding => LSERDHr_no_1_fwd_complex  (cytoplasm)

10007. LSERDHr_no_1_rvs_complex_formation
   PAS_chr3_0349_folding => LSERDHr_no_1_rvs_complex  (cytoplasm)

10008. MEVK2_no_1_fwd_complex_formation
   PAS_chr1-3_0187_folding => MEVK2_no_1_fwd_complex  (cytoplasm)

10009. MEVK3_no_1_fwd_complex_formation
   PAS_chr1-3_0187_folding => MEVK3_no_1_fwd_complex  (cytoplasm)

10010. MEVK4_no_1_fwd_complex_formation
   PAS_chr1-3_0187_folding => MEVK4_no_1_fwd_complex  (cytoplasm)

10011. MHPGLUT_no_1_fwd_complex_formation
   PAS_chr2-1_0160_folding => MHPGLUT_no_1_fwd_complex  (cytoplasm)

10012. MI1345PKn_no_1_fwd_complex_formation
   PAS_chr1-4_0293_folding => MI1345PKn_no_1_fwd_complex  (cytoplasm)

10013. MI1456PKn_no_1_fwd_complex_formation
   PAS_chr1-4_0293_folding => MI1456PKn_no_1_fwd_complex  (cytoplasm)

10014. MI145P6Kn_no_1_fwd_complex_formation
   PAS_chr1-4_0293_folding => MI145P6Kn_no_1_fwd_complex  (cytoplasm)

10015. MI145PKn_no_1_fwd_complex_formation
   PAS_chr1-4_0293_folding => MI145PKn_no_1_fwd_complex  (cytoplasm)

10016. NDPK9_no_1_fwd_complex_formation
   PAS_chr2-2_0059_folding => NDPK9_no_1_fwd_complex  (cytoplasm)

10017. NDPK9_no_1_rvs_complex_formation
   PAS_chr2-2_0059_folding => NDPK9_no_1_rvs_complex  (cytoplasm)

10018. NNDPRm_no_1_fwd_complex_formation
   PAS_chr3_0915_folding => NNDPRm_no_1_fwd_complex  (cytoplasm)

10019. NNMT_no_1_fwd_complex_formation
   PAS_chr3_1002_folding => NNMT_no_1_fwd_complex  (cytoplasm)

10020. NTD2_no_1_fwd_complex_formation
   PAS_chr1-3_0130_folding => NTD2_no_1_fwd_complex  (cytoplasm)

10021. NTRLASE2_no_1_fwd_complex_formation
   PAS_chr2-1_0037_folding => NTRLASE2_no_1_fwd_complex  (cytoplasm)

10022. NTRLASE2_no_2_fwd_complex_formation
   PAS_chr2-2_0070_folding => NTRLASE2_no_2_fwd_complex  (cytoplasm)

10023. NTRLASE2_no_3_fwd_complex_formation
   PAS_chr3_0743_folding => NTRLASE2_no_3_fwd_complex  (cytoplasm)

10024. NTRLASE3_no_1_fwd_complex_formation
   PAS_chr2-1_0037_folding => NTRLASE3_no_1_fwd_complex  (cytoplasm)

10025. NTRLASE3_no_2_fwd_complex_formation
   PAS_chr2-2_0070_folding => NTRLASE3_no_2_fwd_complex  (cytoplasm)

10026. NTRLASE3_no_3_fwd_complex_formation
   PAS_chr3_0743_folding => NTRLASE3_no_3_fwd_complex  (cytoplasm)

10027. OHPBAT_no_1_fwd_complex_formation
   PAS_chr3_0566_folding => OHPBAT_no_1_fwd_complex  (cytoplasm)

10028. OHPBAT_no_1_rvs_complex_formation
   PAS_chr3_0566_folding => OHPBAT_no_1_rvs_complex  (cytoplasm)

10029. PDX5PO_no_1_fwd_complex_formation
   PAS_chr1-1_0448_folding => PDX5PO_no_1_fwd_complex  (cytoplasm)

10030. PDX5PO_no_1_rvs_complex_formation
   PAS_chr1-1_0448_folding => PDX5PO_no_1_rvs_complex  (cytoplasm)

10031. pepat_no_2_fwd_complex_formation
   PAS_chr1-1_0373_folding => pepat_no_2_fwd_complex  (cytoplasm)

10032. PFK_2_no_1_fwd_complex_formation
   PAS_chr1-4_0047_folding + PAS_chr2-1_0402_folding => PFK_2_no_1_fwd_complex  (cytoplasm)

10033. PFK_3_no_1_fwd_complex_formation
   PAS_chr1-4_0047_folding + PAS_chr2-1_0402_folding => PFK_3_no_1_fwd_complex  (cytoplasm)

10034. PMI12346PH_no_1_fwd_complex_formation
   PAS_chr3_0281_folding => PMI12346PH_no_1_fwd_complex  (cytoplasm)

10035. PMI1346PH_no_1_fwd_complex_formation
   PAS_chr3_0281_folding => PMI1346PH_no_1_fwd_complex  (cytoplasm)

10036. PPNCL2_no_1_fwd_complex_formation
   PAS_chr2-2_0204_folding => PPNCL2_no_1_fwd_complex  (cytoplasm)

10037. PYAM5PO_no_1_fwd_complex_formation
   PAS_chr1-1_0448_folding => PYAM5PO_no_1_fwd_complex  (cytoplasm)

10038. PYDXNO_no_1_fwd_complex_formation
   PAS_chr1-1_0448_folding => PYDXNO_no_1_fwd_complex  (cytoplasm)

10039. PYDXO_no_1_fwd_complex_formation
   PAS_chr1-1_0448_folding => PYDXO_no_1_fwd_complex  (cytoplasm)

10040. RBFKm_no_1_fwd_complex_formation
   PAS_chr4_0996_folding => RBFKm_no_1_fwd_complex  (cytoplasm)

10041. RNMK_no_1_fwd_complex_formation
   PAS_chr2-2_0359_folding => RNMK_no_1_fwd_complex  (cytoplasm)

10042. SLFAT_no_1_fwd_complex_formation
   PAS_chr1-1_0323_folding => SLFAT_no_1_fwd_complex  (cytoplasm)

10043. SLFAT_no_1_rvs_complex_formation
   PAS_chr1-1_0323_folding => SLFAT_no_1_rvs_complex  (cytoplasm)

10044. THRA2i_no_1_fwd_complex_formation
   PAS_chr4_0112_folding => THRA2i_no_1_fwd_complex  (cytoplasm)

10045. TMDPPK_no_1_fwd_complex_formation
   PAS_chr3_0052_folding => TMDPPK_no_1_fwd_complex  (cytoplasm)

10046. TRDRm_no_1_fwd_complex_formation
   PAS_chr2-2_0480_folding => TRDRm_no_1_fwd_complex  (cytoplasm)

10047. TRPTA_no_1_fwd_complex_formation
   PAS_chr1-4_0608_folding => TRPTA_no_1_fwd_complex  (cytoplasm)

10048. TRPTA_no_1_rvs_complex_formation
   PAS_chr1-4_0608_folding => TRPTA_no_1_rvs_complex  (cytoplasm)

10049. TRPTA_no_2_fwd_complex_formation
   PAS_chr4_0147_folding => TRPTA_no_2_fwd_complex  (cytoplasm)

10050. TRPTA_no_2_rvs_complex_formation
   PAS_chr4_0147_folding => TRPTA_no_2_rvs_complex  (cytoplasm)

10051. UMPKn_no_1_fwd_complex_formation
   PAS_chr2-1_0543_folding => UMPKn_no_1_fwd_complex  (cytoplasm)

10052. UMPKn_no_1_rvs_complex_formation
   PAS_chr2-1_0543_folding => UMPKn_no_1_rvs_complex  (cytoplasm)

10053. URIDK2rn_no_1_fwd_complex_formation
   PAS_chr2-1_0543_folding => URIDK2rn_no_1_fwd_complex  (cytoplasm)

10054. URIDK2rn_no_1_rvs_complex_formation
   PAS_chr2-1_0543_folding => URIDK2rn_no_1_rvs_complex  (cytoplasm)

10055. XPPT_no_1_fwd_complex_formation
   PAS_chr2-1_0681_folding => XPPT_no_1_fwd_complex  (cytoplasm)

10056. XYLR_no_1_fwd_complex_formation
   PAS_chr2-1_0573_folding => XYLR_no_1_fwd_complex  (cytoplasm)

10057. XYLR_no_2_fwd_complex_formation
   PAS_chr3_0744_folding => XYLR_no_2_fwd_complex  (cytoplasm)

10058. YUMPS_no_3_fwd_complex_formation
   PAS_chr2-1_0067_folding => YUMPS_no_3_fwd_complex  (cytoplasm)

10059. YUMPS_no_3_rvs_complex_formation
   PAS_chr2-1_0067_folding => YUMPS_no_3_rvs_complex  (cytoplasm)

10060. ACOAHim_no_1_fwd_complex_formation
   PAS_chr3_0253_folding => ACOAHim_no_1_fwd_complex  (cytoplasm)

10061. NADS1n_no_1_fwd_complex_formation
   PAS_chr4_0233_folding => NADS1n_no_1_fwd_complex  (cytoplasm)

10062. TYRTAip_no_1_fwd_complex_formation
   PAS_chr4_0974_folding => TYRTAip_no_1_fwd_complex  (cytoplasm)

10063. GLYCDy_no_1_fwd_complex_formation
   PAS_chr1-1_0360_folding => GLYCDy_no_1_fwd_complex  (cytoplasm)

10064. BTDD_RR_no_1_fwd_complex_formation
   PAS_chr1-1_0490_folding => BTDD_RR_no_1_fwd_complex  (cytoplasm)

10065. BTDD_RR_no_1_rvs_complex_formation
   PAS_chr1-1_0490_folding => BTDD_RR_no_1_rvs_complex  (cytoplasm)

10066. G6PI3_no_1_fwd_complex_formation
   PAS_chr3_0456_folding => G6PI3_no_1_fwd_complex  (cytoplasm)

10067. G6PI3_no_1_rvs_complex_formation
   PAS_chr3_0456_folding => G6PI3_no_1_rvs_complex  (cytoplasm)

10068. ACON3MT_no_1_fwd_complex_formation
   PAS_chr3_0330_folding => ACON3MT_no_1_fwd_complex  (cytoplasm)

10069. PI3P5K_PP_no_1_fwd_complex_formation
   PAS_chr2-2_0402_folding => PI3P5K_PP_no_1_fwd_complex  (cytoplasm)

10070. ACALDCD_no_1_fwd_complex_formation
   PAS_chr3_0188_folding => ACALDCD_no_1_fwd_complex  (cytoplasm)

10071. 3IPM3MT_no_1_fwd_complex_formation
   PAS_chr3_0330_folding => 3IPM3MT_no_1_fwd_complex  (cytoplasm)

10072. 3MOBDC_no_1_fwd_complex_formation
   PAS_chr3_0188_folding => 3MOBDC_no_1_fwd_complex  (cytoplasm)

10073. 4MOPDC_no_1_fwd_complex_formation
   PAS_chr3_0188_folding => 4MOPDC_no_1_fwd_complex  (cytoplasm)

10074. 4MOPDC_no_2_fwd_complex_formation
   PAS_chr3_0095_folding => 4MOPDC_no_2_fwd_complex  (cytoplasm)

10075. ACHLE1_no_1_fwd_complex_formation
   PAS_chr4_0922_folding => ACHLE1_no_1_fwd_complex  (cytoplasm)

10076. ACHLE2_no_1_fwd_complex_formation
   PAS_chr4_0922_folding => ACHLE2_no_1_fwd_complex  (cytoplasm)

10077. ACHLE3_no_1_fwd_complex_formation
   PAS_chr4_0922_folding => ACHLE3_no_1_fwd_complex  (cytoplasm)

10078. ALCD22xi_no_1_fwd_complex_formation
   PAS_chr2-1_0472_folding => ALCD22xi_no_1_fwd_complex  (cytoplasm)

10079. ALCD22xi_no_2_fwd_complex_formation
   PAS_chr3_1028_folding => ALCD22xi_no_2_fwd_complex  (cytoplasm)

10080. ALCD22xim_no_1_fwd_complex_formation
   PAS_chr2-1_0472_folding => ALCD22xim_no_1_fwd_complex  (cytoplasm)

10081. ALCD22yi_no_1_fwd_complex_formation
   PAS_chr1-1_0360_folding => ALCD22yi_no_1_fwd_complex  (cytoplasm)

10082. ALCD22yi_no_2_fwd_complex_formation
   PAS_chr4_0576_folding => ALCD22yi_no_2_fwd_complex  (cytoplasm)

10083. ALCD23xi_no_1_fwd_complex_formation
   PAS_chr2-1_0472_folding => ALCD23xi_no_1_fwd_complex  (cytoplasm)

10084. ALCD23xi_no_2_fwd_complex_formation
   PAS_chr3_1028_folding => ALCD23xi_no_2_fwd_complex  (cytoplasm)

10085. ALCD23xim_no_1_fwd_complex_formation
   PAS_chr2-1_0472_folding => ALCD23xim_no_1_fwd_complex  (cytoplasm)

10086. ALCD23yi_no_1_fwd_complex_formation
   PAS_chr4_0576_folding => ALCD23yi_no_1_fwd_complex  (cytoplasm)

10087. ALCD24xi_no_1_fwd_complex_formation
   PAS_chr2-1_0472_folding => ALCD24xi_no_1_fwd_complex  (cytoplasm)

10088. ALCD24xi_no_2_fwd_complex_formation
   PAS_chr3_1028_folding => ALCD24xi_no_2_fwd_complex  (cytoplasm)

10089. ALCD24xim_no_1_fwd_complex_formation
   PAS_chr2-1_0472_folding => ALCD24xim_no_1_fwd_complex  (cytoplasm)

10090. ALCD24yi_no_1_fwd_complex_formation
   PAS_chr4_0576_folding => ALCD24yi_no_1_fwd_complex  (cytoplasm)

10091. ALCD25xi_no_1_fwd_complex_formation
   PAS_chr2-1_0472_folding => ALCD25xi_no_1_fwd_complex  (cytoplasm)

10092. ALCD25xi_no_2_fwd_complex_formation
   PAS_chr3_1028_folding => ALCD25xi_no_2_fwd_complex  (cytoplasm)

10093. ALCD25xim_no_1_fwd_complex_formation
   PAS_chr2-1_0472_folding => ALCD25xim_no_1_fwd_complex  (cytoplasm)

10094. ALCD25yi_no_1_fwd_complex_formation
   PAS_chr4_0576_folding => ALCD25yi_no_1_fwd_complex  (cytoplasm)

10095. ALCD26xi_no_1_fwd_complex_formation
   PAS_chr2-1_0472_folding => ALCD26xi_no_1_fwd_complex  (cytoplasm)

10096. ALCD26xi_no_2_fwd_complex_formation
   PAS_chr3_1028_folding => ALCD26xi_no_2_fwd_complex  (cytoplasm)

10097. ALCD26xim_no_1_fwd_complex_formation
   PAS_chr2-1_0472_folding => ALCD26xim_no_1_fwd_complex  (cytoplasm)

10098. MI13456PKn_no_1_fwd_complex_formation
   PAS_chr3_0630_folding => MI13456PKn_no_1_fwd_complex  (cytoplasm)

10099. PI35BP5P_PP_no_2_fwd_complex_formation
   PAS_chr2-1_0178_folding => PI35BP5P_PP_no_2_fwd_complex  (cytoplasm)

10100. PIN4Kn_PP_no_1_fwd_complex_formation
   PAS_chr1-4_0380_folding => PIN4Kn_PP_no_1_fwd_complex  (cytoplasm)

10101. PMI12346PS_no_1_fwd_complex_formation
   PAS_chr1-4_0293_folding => PMI12346PS_no_1_fwd_complex  (cytoplasm)

10102. PMI1346PS_no_1_fwd_complex_formation
   PAS_chr1-4_0293_folding => PMI1346PS_no_1_fwd_complex  (cytoplasm)

10103. PYRDC2_no_1_fwd_complex_formation
   PAS_chr3_0188_folding => PYRDC2_no_1_fwd_complex  (cytoplasm)

10104. THZPSN1_PP_no_1_fwd_complex_formation
   PAS_chr3_0648_folding => THZPSN1_PP_no_1_fwd_complex  (cytoplasm)

10105. THZPSN2_PP_no_1_fwd_complex_formation
   PAS_chr3_0648_folding => THZPSN2_PP_no_1_fwd_complex  (cytoplasm)

10106. 2DOXG6PP_no_1_fwd_complex_formation
   PAS_chr2-1_0016_folding => 2DOXG6PP_no_1_fwd_complex  (cytoplasm)

10107. THIORDXp_no_2_fwd_complex_formation
   PAS_chr1-4_0659_folding => THIORDXp_no_2_fwd_complex  (cytoplasm)

10108. THIORDXp_no_2_rvs_complex_formation
   PAS_chr1-4_0659_folding => THIORDXp_no_2_rvs_complex  (cytoplasm)

10109. 3SALACBOXL_no_1_fwd_complex_formation
   PAS_chr3_0965_folding => 3SALACBOXL_no_1_fwd_complex  (cytoplasm)

10110. 3SALACBOXL_no_2_fwd_complex_formation
   PAS_chr2-1_0343_folding => 3SALACBOXL_no_2_fwd_complex  (cytoplasm)

10111. 3SALATAi_no_2_fwd_complex_formation
   PAS_chr4_0974_folding => 3SALATAi_no_2_fwd_complex  (cytoplasm)

10112. AASAD3_no_1_fwd_complex_formation
   PAS_chr1-4_0153_folding => AASAD3_no_1_fwd_complex  (cytoplasm)

10113. ACACT2rx_no_1_fwd_complex_formation
   PAS_chr2-2_0267_folding => ACACT2rx_no_1_fwd_complex  (cytoplasm)

10114. ACACT3rx_no_2_fwd_complex_formation
   PAS_chr1-3_0016_folding => ACACT3rx_no_2_fwd_complex  (cytoplasm)

10115. ACOAH_no_1_fwd_complex_formation
   PAS_chr3_0253_folding => ACOAH_no_1_fwd_complex  (cytoplasm)

10116. AHSERL2_no_1_fwd_complex_formation
   PAS_chr4_0330_folding => AHSERL2_no_1_fwd_complex  (cytoplasm)

10117. ALDD2x_no_1_fwd_complex_formation
   PAS_chr2-1_0453_folding => ALDD2x_no_1_fwd_complex  (cytoplasm)

10118. ALKP_no_1_fwd_complex_formation
   PAS_chr2-2_0034_folding => ALKP_no_1_fwd_complex  (cytoplasm)

10119. AMPTASECG_no_1_fwd_complex_formation
   PAS_chr3_0388_folding => AMPTASECG_no_1_fwd_complex  (cytoplasm)

10120. AMPTASECG_no_2_fwd_complex_formation
   PAS_chr2-1_0667_folding => AMPTASECG_no_2_fwd_complex  (cytoplasm)

10121. AMPTASECG_no_3_fwd_complex_formation
   PAS_chr2-2_0159_folding => AMPTASECG_no_3_fwd_complex  (cytoplasm)

10122. AMPTASECG_no_6_fwd_complex_formation
   PAS_chr2-1_0652_folding => AMPTASECG_no_6_fwd_complex  (cytoplasm)

10123. APAT2r_no_1_fwd_complex_formation
   PAS_chr2-1_0107_folding => APAT2r_no_1_fwd_complex  (cytoplasm)

10124. APAT2r_no_2_fwd_complex_formation
   PAS_chr4_0677_folding => APAT2r_no_2_fwd_complex  (cytoplasm)

10125. APRAUR_no_1_fwd_complex_formation
   PAS_chr3_0156_folding => APRAUR_no_1_fwd_complex  (cytoplasm)

10126. ASPO1_no_1_fwd_complex_formation
   PAS_chr3_0406_folding => ASPO1_no_1_fwd_complex  (cytoplasm)

10127. ASPO6_no_1_fwd_complex_formation
   PAS_chr3_0406_folding => ASPO6_no_1_fwd_complex  (cytoplasm)

10128. BPNT2_no_1_fwd_complex_formation
   PAS_chr2-1_0547_folding => BPNT2_no_1_fwd_complex  (cytoplasm)

10129. CYSO_no_1_fwd_complex_formation
   PAS_chr2-2_0322_folding => CYSO_no_1_fwd_complex  (cytoplasm)

10130. CYTDK1_no_1_fwd_complex_formation
   PAS_chr2-1_0770_folding => CYTDK1_no_1_fwd_complex  (cytoplasm)

10131. DALAOX_no_1_fwd_complex_formation
   PAS_chr3_0406_folding => DALAOX_no_1_fwd_complex  (cytoplasm)

10132. DHPPDA2_no_1_fwd_complex_formation
   PAS_chr1-3_0239_folding => DHPPDA2_no_1_fwd_complex  (cytoplasm)

10133. DHPS_no_1_fwd_complex_formation
   PAS_chr2-2_0302_folding => DHPS_no_1_fwd_complex  (cytoplasm)

10134. ECOAH1x_no_2_fwd_complex_formation
   PAS_chr4_0338_folding => ECOAH1x_no_2_fwd_complex  (cytoplasm)

10135. ECOAH2p_no_2_fwd_complex_formation
   PAS_chr4_0338_folding => ECOAH2p_no_2_fwd_complex  (cytoplasm)

10136. ECOAH3x_no_2_fwd_complex_formation
   PAS_chr4_0338_folding => ECOAH3x_no_2_fwd_complex  (cytoplasm)

10137. FACOAL180_no_1_fwd_complex_formation
   PAS_chr2-1_0785_folding => FACOAL180_no_1_fwd_complex  (cytoplasm)

10138. FACOAL180_no_2_fwd_complex_formation
   PAS_chr4_0352_folding => FACOAL180_no_2_fwd_complex  (cytoplasm)

10139. FACOAL183_no_1_fwd_complex_formation
   PAS_chr2-1_0785_folding => FACOAL183_no_1_fwd_complex  (cytoplasm)

10140. FACOAL183_no_2_fwd_complex_formation
   PAS_chr4_0352_folding => FACOAL183_no_2_fwd_complex  (cytoplasm)

10141. FALDH2_no_1_fwd_complex_formation
   PAS_chr3_1028_folding => FALDH2_no_1_fwd_complex  (cytoplasm)

10142. FALGTHLs_no_1_fwd_complex_formation
   PAS_chr2-1_0313_folding => FALGTHLs_no_1_fwd_complex  (cytoplasm)

10143. FOLD3_no_1_fwd_complex_formation
   PAS_chr2-2_0302_folding => FOLD3_no_1_fwd_complex  (cytoplasm)

10144. GLUSy_no_1_fwd_complex_formation
   PAS_chr3_1024_folding => GLUSy_no_1_fwd_complex  (cytoplasm)

10145. GLYTRSm_no_1_fwd_complex_formation
   PAS_chr3_0376_folding => GLYTRSm_no_1_fwd_complex  (cytoplasm)

10146. GNK_no_1_fwd_complex_formation
   PAS_chr1-4_0669_folding => GNK_no_1_fwd_complex  (cytoplasm)

10147. GUACYC_no_1_fwd_complex_formation
   PAS_chr4_0356_folding => GUACYC_no_1_fwd_complex  (cytoplasm)

10148. HACD1x_no_2_fwd_complex_formation
   PAS_chr4_0988_folding => HACD1x_no_2_fwd_complex  (cytoplasm)

10149. HACD2x_no_2_fwd_complex_formation
   PAS_chr4_0988_folding => HACD2x_no_2_fwd_complex  (cytoplasm)

10150. HACD3x_no_2_fwd_complex_formation
   PAS_chr4_0988_folding => HACD3x_no_2_fwd_complex  (cytoplasm)

10151. HACDp20_no_2_fwd_complex_formation
   PAS_chr4_0988_folding => HACDp20_no_2_fwd_complex  (cytoplasm)

10152. HACDp22_no_2_fwd_complex_formation
   PAS_chr4_0988_folding => HACDp22_no_2_fwd_complex  (cytoplasm)

10153. HACDp24_no_2_fwd_complex_formation
   PAS_chr4_0988_folding => HACDp24_no_2_fwd_complex  (cytoplasm)

10154. HXAND_no_1_fwd_complex_formation
   PAS_chr2-2_0112_folding => HXAND_no_1_fwd_complex  (cytoplasm)

10155. LFORKYNHYD_no_1_fwd_complex_formation
   PAS_chr3_1194_folding => LFORKYNHYD_no_1_fwd_complex  (cytoplasm)

10156. LTA4H_no_1_fwd_complex_formation
   PAS_chr2-1_0487_folding => LTA4H_no_1_fwd_complex  (cytoplasm)

10157. MAN1PT2_no_1_fwd_complex_formation
   PAS_chr2-1_0093_folding => MAN1PT2_no_1_fwd_complex  (cytoplasm)

10158. MAN1PT2_no_1_rvs_complex_formation
   PAS_chr2-1_0093_folding => MAN1PT2_no_1_rvs_complex  (cytoplasm)

10159. MAN1PT2_no_2_fwd_complex_formation
   PAS_chr3_0870_folding => MAN1PT2_no_2_fwd_complex  (cytoplasm)

10160. MAN1PT2_no_2_rvs_complex_formation
   PAS_chr3_0870_folding => MAN1PT2_no_2_rvs_complex  (cytoplasm)

10161. MCITD_no_1_fwd_complex_formation
   PAS_chr3_0510_folding => MCITD_no_1_fwd_complex  (cytoplasm)

10162. MI13PP_no_1_fwd_complex_formation
   PAS_chr3_0354_folding => MI13PP_no_1_fwd_complex  (cytoplasm)

10163. MI145P6Kc_no_1_fwd_complex_formation
   PAS_chr1-4_0293_folding => MI145P6Kc_no_1_fwd_complex  (cytoplasm)

10164. MI145PP_no_1_fwd_complex_formation
   PAS_chr2-1_0178_folding => MI145PP_no_1_fwd_complex  (cytoplasm)

10165. MI145PP_no_2_fwd_complex_formation
   PAS_chr2-1_0178_folding => MI145PP_no_2_fwd_complex  (cytoplasm)

10166. MI145PP_no_3_fwd_complex_formation
   PAS_chr2-1_0424_folding => MI145PP_no_3_fwd_complex  (cytoplasm)

10167. MI145PP_no_4_fwd_complex_formation
   PAS_chr3_0281_folding => MI145PP_no_4_fwd_complex  (cytoplasm)

10168. MI14PP_no_1_fwd_complex_formation
   PAS_chr2-1_0178_folding => MI14PP_no_1_fwd_complex  (cytoplasm)

10169. MI14PP_no_1_rvs_complex_formation
   PAS_chr2-1_0178_folding => MI14PP_no_1_rvs_complex  (cytoplasm)

10170. MI14PP_no_2_fwd_complex_formation
   PAS_chr2-1_0178_folding => MI14PP_no_2_fwd_complex  (cytoplasm)

10171. MI14PP_no_2_rvs_complex_formation
   PAS_chr2-1_0178_folding => MI14PP_no_2_rvs_complex  (cytoplasm)

10172. MI14PP_no_3_fwd_complex_formation
   PAS_chr2-1_0424_folding => MI14PP_no_3_fwd_complex  (cytoplasm)

10173. MI14PP_no_3_rvs_complex_formation
   PAS_chr2-1_0424_folding => MI14PP_no_3_rvs_complex  (cytoplasm)

10174. MI14PP_no_4_fwd_complex_formation
   PAS_chr3_0281_folding => MI14PP_no_4_fwd_complex  (cytoplasm)

10175. MI14PP_no_4_rvs_complex_formation
   PAS_chr3_0281_folding => MI14PP_no_4_rvs_complex  (cytoplasm)

10176. MI3PP_no_1_fwd_complex_formation
   PAS_chr4_0730_folding => MI3PP_no_1_fwd_complex  (cytoplasm)

10177. MI4PP_no_1_fwd_complex_formation
   PAS_chr2-1_0178_folding => MI4PP_no_1_fwd_complex  (cytoplasm)

10178. MI4PP_no_1_rvs_complex_formation
   PAS_chr2-1_0178_folding => MI4PP_no_1_rvs_complex  (cytoplasm)

10179. MI4PP_no_2_fwd_complex_formation
   PAS_chr2-1_0178_folding => MI4PP_no_2_fwd_complex  (cytoplasm)

10180. MI4PP_no_2_rvs_complex_formation
   PAS_chr2-1_0178_folding => MI4PP_no_2_rvs_complex  (cytoplasm)

10181. MI4PP_no_3_fwd_complex_formation
   PAS_chr2-1_0424_folding => MI4PP_no_3_fwd_complex  (cytoplasm)

10182. MI4PP_no_3_rvs_complex_formation
   PAS_chr2-1_0424_folding => MI4PP_no_3_rvs_complex  (cytoplasm)

10183. MMTSAO_no_1_fwd_complex_formation
   PAS_chr4_0470_folding => MMTSAO_no_1_fwd_complex  (cytoplasm)

10184. NICRNS_no_1_fwd_complex_formation
   PAS_chr4_0912_folding => NICRNS_no_1_fwd_complex  (cytoplasm)

10185. NODOx_no_1_fwd_complex_formation
   PAS_chr1-4_0188_folding => NODOx_no_1_fwd_complex  (cytoplasm)

10186. NODOx_no_1_rvs_complex_formation
   PAS_chr1-4_0188_folding => NODOx_no_1_rvs_complex  (cytoplasm)

10187. NTP1_no_1_fwd_complex_formation
   PAS_chr3_0342_folding => NTP1_no_1_fwd_complex  (cytoplasm)

10188. NTP1_no_2_fwd_complex_formation
   PAS_chr1-3_0195_folding => NTP1_no_2_fwd_complex  (cytoplasm)

10189. NTP1_no_8_fwd_complex_formation
   PAS_chr1-1_0299_folding => NTP1_no_8_fwd_complex  (cytoplasm)

10190. NTP1_no_11_fwd_complex_formation
   PAS_chr1-4_0519_folding => NTP1_no_11_fwd_complex  (cytoplasm)

10191. NTP1_no_12_fwd_complex_formation
   PAS_chr2-1_0011_folding => NTP1_no_12_fwd_complex  (cytoplasm)

10192. NTP1_no_16_fwd_complex_formation
   PAS_chr2-1_0710_folding => NTP1_no_16_fwd_complex  (cytoplasm)

10193. NTP1_no_18_fwd_complex_formation
   PAS_chr3_0342_folding => NTP1_no_18_fwd_complex  (cytoplasm)

10194. NTP1_no_19_fwd_complex_formation
   PAS_chr3_0731_folding => NTP1_no_19_fwd_complex  (cytoplasm)

10195. NTP1_no_20_fwd_complex_formation
   PAS_chr3_0881_folding => NTP1_no_20_fwd_complex  (cytoplasm)

10196. NTP1_no_21_fwd_complex_formation
   PAS_chr3_0918_folding => NTP1_no_21_fwd_complex  (cytoplasm)

10197. NTP1_no_22_fwd_complex_formation
   PAS_chr3_1006_folding => NTP1_no_22_fwd_complex  (cytoplasm)

10198. NTP1_no_23_fwd_complex_formation
   PAS_chr3_1091_folding => NTP1_no_23_fwd_complex  (cytoplasm)

10199. NTP1_no_24_fwd_complex_formation
   PAS_chr4_0736_folding + PAS_chr4_0731_folding + PAS_chr4_0226_folding + PAS_chr4_0300_folding + PAS_chr4_0387_folding => NTP1_no_24_fwd_complex  (cytoplasm)

10200. NTP1er_no_2_fwd_complex_formation
   PAS_chr3_0230_folding => NTP1er_no_2_fwd_complex  (cytoplasm)

10201. NTP3v_no_1_fwd_complex_formation
   PAS_chr1-4_0644_folding => NTP3v_no_1_fwd_complex  (cytoplasm)

10202. NTPP1_no_1_fwd_complex_formation
   PAS_chr3_1255_folding => NTPP1_no_1_fwd_complex  (cytoplasm)

10203. OPAHir_no_1_fwd_complex_formation
   PAS_chr2-2_0423_folding => OPAHir_no_1_fwd_complex  (cytoplasm)

10204. PIPLC_no_1_fwd_complex_formation
   PAS_chr4_0907_folding => PIPLC_no_1_fwd_complex  (cytoplasm)

10205. PPNCL3_no_1_fwd_complex_formation
   PAS_chr2-2_0204_folding => PPNCL3_no_1_fwd_complex  (cytoplasm)

10206. SBTPD_no_1_fwd_complex_formation
   PAS_chr1-1_0490_folding => SBTPD_no_1_fwd_complex  (cytoplasm)

10207. SBTPD_no_1_rvs_complex_formation
   PAS_chr1-1_0490_folding => SBTPD_no_1_rvs_complex  (cytoplasm)

10208. SPODM_no_1_fwd_complex_formation
   PAS_chr4_0786_folding => SPODM_no_1_fwd_complex  (cytoplasm)

10209. TRPS2_no_1_fwd_complex_formation
   PAS_chr3_0634_folding => TRPS2_no_1_fwd_complex  (cytoplasm)

10210. TRPS2_no_2_fwd_complex_formation
   PAS_chr2-1_0679_folding => TRPS2_no_2_fwd_complex  (cytoplasm)

10211. TRPS3r_no_1_fwd_complex_formation
   PAS_chr3_0634_folding => TRPS3r_no_1_fwd_complex  (cytoplasm)

10212. TRPS3r_no_1_rvs_complex_formation
   PAS_chr3_0634_folding => TRPS3r_no_1_rvs_complex  (cytoplasm)

10213. TRPS3r_no_2_fwd_complex_formation
   PAS_chr2-1_0679_folding => TRPS3r_no_2_fwd_complex  (cytoplasm)

10214. TRPS3r_no_2_rvs_complex_formation
   PAS_chr2-1_0679_folding => TRPS3r_no_2_rvs_complex  (cytoplasm)

10215. VPAMT_no_1_fwd_complex_formation
   PAS_chr1-4_0579_folding => VPAMT_no_1_fwd_complex  (cytoplasm)

10216. VPAMT_no_1_rvs_complex_formation
   PAS_chr1-4_0579_folding => VPAMT_no_1_rvs_complex  (cytoplasm)

10217. XAND_no_1_fwd_complex_formation
   PAS_chr2-2_0112_folding => XAND_no_1_fwd_complex  (cytoplasm)

10218. XAO2_no_1_fwd_complex_formation
   PAS_chr2-2_0112_folding => XAO2_no_1_fwd_complex  (cytoplasm)

10219. ABTDG_no_1_fwd_complex_formation
   PAS_chr2-1_0775_folding => ABTDG_no_1_fwd_complex  (cytoplasm)

10220. GLNFRDOX_no_1_fwd_complex_formation
   PAS_chr3_1024_folding => GLNFRDOX_no_1_fwd_complex  (cytoplasm)

10221. ICLx_no_1_fwd_complex_formation
   PAS_chr1-4_0338_folding => ICLx_no_1_fwd_complex  (cytoplasm)

10222. CYSTH2SS_no_1_fwd_complex_formation
   PAS_chr2-2_0137_folding => CYSTH2SS_no_1_fwd_complex  (cytoplasm)

10223. FOLR_no_1_fwd_complex_formation
   PAS_chr1-4_0697_folding => FOLR_no_1_fwd_complex  (cytoplasm)

10224. E3MMALOR_no_1_fwd_complex_formation
   PAS_chr3_0039_folding => E3MMALOR_no_1_fwd_complex  (cytoplasm)

10225. HISTD_no_1_fwd_complex_formation
   PAS_chr1-4_0160_folding => HISTD_no_1_fwd_complex  (cytoplasm)

10226. PCH_no_1_fwd_complex_formation
   PAS_chr4_0700_folding => PCH_no_1_fwd_complex  (cytoplasm)

10227. PGH_no_1_fwd_complex_formation
   PAS_chr4_0700_folding => PGH_no_1_fwd_complex  (cytoplasm)

10228. PETH_no_1_fwd_complex_formation
   PAS_chr3_0646_folding => PETH_no_1_fwd_complex  (cytoplasm)

10229. PEH_no_1_fwd_complex_formation
   PAS_chr4_0700_folding => PEH_no_1_fwd_complex  (cytoplasm)

10230. FOLR2m_no_1_fwd_complex_formation
   PAS_chr1-4_0697_folding => FOLR2m_no_1_fwd_complex  (cytoplasm)

10231. FOLR2m_no_1_rvs_complex_formation
   PAS_chr1-4_0697_folding => FOLR2m_no_1_rvs_complex  (cytoplasm)

10232. NARGNHOX_no_1_fwd_complex_formation
   PAS_chr3_0366_folding => NARGNHOX_no_1_fwd_complex  (cytoplasm)

10233. ECOAH9p_no_1_fwd_complex_formation
   PAS_chr4_0338_folding => ECOAH9p_no_1_fwd_complex  (cytoplasm)

10234. ECOAH10p_no_1_fwd_complex_formation
   PAS_chr4_0338_folding => ECOAH10p_no_1_fwd_complex  (cytoplasm)

10235. ECOAH12p_no_1_fwd_complex_formation
   PAS_chr4_0338_folding => ECOAH12p_no_1_fwd_complex  (cytoplasm)

10236. SBTK6_no_1_fwd_complex_formation
   PAS_chr3_1192_folding => SBTK6_no_1_fwd_complex  (cytoplasm)

10237. SBTK6_no_2_fwd_complex_formation
   PAS_chr4_0624_folding => SBTK6_no_2_fwd_complex  (cytoplasm)